16bestgem Phytophthora infestans: protein S-nitrosylation and denitrosylation
Organism: Phytophthora infestans
3 reactions and 4 genes.

1. RXN-17887
   a [protein] 3-nitrosothio-L-alanine + glutathione <=> a [protein]-L-cysteine + S-nitrosoglutathione  (cytosol)

2. RXN-17884
   S-nitrosoglutathione + NADH + H+ => S-(hydroxysulfenamide)glutathione + NAD+  (cytosol)
   Genes: (PITG_05373T0) or (PITG_20629T0) or (PITG_08266T0 and PITG_10095T0)

3. RXN-17886
   S-(hydroxysulfenamide)glutathione + glutathione => glutathione disulfide + hydroxylamine  (cytosol)

Genes: PITG_05373T0, PITG_20629T0, PITG_08266T0, PITG_10095T0